Glycolysis / Gluconeogenesis in an organism or community that the file does not name
Subsystem of iJN678_acetate_mutant (SBGlab/PROMICON), a genome-scale metabolic model of an organism or community that the file does not name. It holds 24 reactions and 33 genes.
The model file names no subsystems; reactions are grouped by the subsystem or pathway that their identifiers have in BiGG, VMH, KEGG or MetaCyc, so a group may be only a fragment of its pathway.

reaction | equation | compartment | EC | gene rule | PMID
Alcohol dehydrogenase (ethanol, NADP) | NADP+ + Ethanol <=> H+ + NADPH + Acetaldehyde | cytosol | 1.1.1.1, 1.1.1.184, 1.1.1.2 | SGL_RS11340 | -
Enolase | D-Glycerate 2-phosphate <=> H2O + Phosphoenolpyruvate | cytosol | 4.2.1.11 | SGL_RS17675 | -
Pyruvate kinase | ADP + H+ + Phosphoenolpyruvate => ATP + Pyruvate | cytosol | 2.7.1.40 | SGL_RS15640 or SGL_RS07035 | -
Pyruvate-ferredoxin oxidoreductase | CoA + Pyruvate + 2 Oxidized ferredoxin => H+ + CO2 + Acetyl-CoA + 2 Reduced ferredoxin | cytosol | 1.2.7.1, 1.2.7.11 | SGL_RS16420 | -
Phosphoenolpyruvate synthase | H2O + ATP + Pyruvate => 2 H+ + Phosphate + AMP + Phosphoenolpyruvate | cytosol | 2.7.9.2 | SGL_RS15890 | -
Pyruvate dehydrogenase | NAD+ + CoA + Pyruvate => NADH + CO2 + Acetyl-CoA | cytosol | 1.2.1, 1.2.1.51, 1.2.4.1 | SGL_RS02780 or (SGL_RS06345 and SGL_RS12345) or SGL_RS12465 | -
Phosphoglycerate mutase | D-Glycerate 2-phosphate <=> 3-Phospho-D-glycerate | cytosol | 5.4.2.1, 5.4.2.11, 5.4.2.12 | SGL_RS06605 or SGL_RS02245 or SGL_RS12450 or SGL_RS14390 | -
Phosphoglycerate kinase | ATP + 3-Phospho-D-glycerate <=> ADP + 3-Phospho-D-glyceroyl phosphate | cytosol | 2.7.2.3 | SGL_RS11980 | -
Glyceraldehyde-3-phosphate dehydrogenase (NAD(P)+) (phosphorylating) | H+ + NADPH + 3-Phospho-D-glyceroyl phosphate => NADP+ + Phosphate + Glyceraldehyde 3-phosphate | cytosol | 1.2.1.13, 1.2.1.59 | SGL_RS17045 | -
Fructose-bisphosphate aldolase | D-Fructose 1,6-bisphosphate <=> Glyceraldehyde 3-phosphate + Dihydroxyacetone phosphate | cytosol | 4.1.2.13 | SGL_RS13385 or SGL_RS11345 | -
Triose-phosphate isomerase | Dihydroxyacetone phosphate <=> Glyceraldehyde 3-phosphate | cytosol | 5.3.1.1 | SGL_RS13180 | -
Glyceraldehyde-3-phosphate dehydrogenase | NAD+ + Phosphate + Glyceraldehyde 3-phosphate => H+ + NADH + 3-Phospho-D-glyceroyl phosphate | cytosol | 1.2.1.12, 1.2.1.59 | SGL_RS07215 | -
Diphosphoglyceromutase | 3-Phospho-D-glyceroyl phosphate <=> H+ + 2 3 Disphospho D glycerate | cytosol | 5.4.2.4 | SGL_RS12450 | -
Hexokinase (D-glucose:ATP) | ATP + D-Glucose => ADP + D-Glucose 6-phosphate + H+ | cytosol | 2.7.1.1, 2.7.1.2 | SGL_RS15590 or SGL_RS12595 | -
Glucose-6-phosphate isomerase | D-Glucose 6-phosphate <=> D-Fructose 6-phosphate | cytosol | 5.3.1.9 | SGL_RS10125 | -
Phosphofructokinase | ATP + D-Fructose 6-phosphate => ADP + H+ + D-Fructose 1,6-bisphosphate | cytosol | 2.7.1.11 | SGL_RS16400 or SGL_RS03255 | -
Fructose-bisphosphatase | H2O + D-Fructose 1,6-bisphosphate => Phosphate + D-Fructose 6-phosphate | cytosol | 3.1.3.11 | SGL_RS11420 or SGL_RS09170 | -
Glucose 6 phosphate isomerase | Beta D glucose 6 phosphate <=> D-Fructose 6-phosphate | cytosol | 5.3.1.9 | SGL_RS10125 | -
Glucokinase | ATP + D-Glucose => ADP + H+ + Beta D glucose 6 phosphate | cytosol | - | SGL_RS15590 | -
Glycogen phosphorylase | Phosphate + Branching glycogen => D-Glucose 1-phosphate | cytosol | 2.4.1.1 | SGL_RS06895 or SGL_RS07100 | -
Glucose-1-phosphate adenylyltransferase | ATP + H+ + D-Glucose 1-phosphate => Diphosphate + ADPglucose | cytosol | 2.7.7.27 | SGL_RS18090 | -
Glycogen synthase (ADPGlc) | ADPglucose => ADP + H+ + Glycogen | cytosol | 2.4.1.21 | SGL_RS12525 or SGL_RS02105 | -
1,4-alpha-glucan branching enzyme (glycogen -> bglycogen) | Glycogen => Branching glycogen | cytosol | 2.4.1.18 | SGL_RS12820 | -
Glycogen phosphorylase | Phosphate + Glycogen => D-Glucose 1-phosphate | cytosol | - | SGL_RS06895 or SGL_RS07100 | -

Genes: SGL_RS11340, SGL_RS17675, SGL_RS13385, SGL_RS11345, SGL_RS11420, SGL_RS09170, SGL_RS07215, SGL_RS17045, SGL_RS06895, SGL_RS07100, SGL_RS12820, SGL_RS18090, SGL_RS12525, SGL_RS02105, SGL_RS12450, SGL_RS16420, SGL_RS16400, SGL_RS03255, SGL_RS06605, SGL_RS02245, SGL_RS14390, SGL_RS15640, SGL_RS07035, SGL_RS10125, SGL_RS11980, SGL_RS13180, SGL_RS15890, SGL_RS15590, SGL_RS12595, SGL_RS02780, SGL_RS06345, SGL_RS12345, SGL_RS12465